1432052.3 (emmamglass/ProbioticsAndWomensHealth): Pentose and glucuronate interconversions
Organism: Eisenbergiella tayi
25 reactions and 55 genes.
The model file names no subsystems; reactions are grouped by the subsystem or pathway that their identifiers have in BiGG, VMH, KEGG or MetaCyc, so a group may be only a fragment of its pathway.
Identifiers like bpro:PMF13cell1_02942 are KEGG genes, often of other species, which seem to stand in for this genome's matching genes.

- Xylitol + NAD ⇌ D-Lyxulose + NADH + H+ in the cytosol. 2,3-cis-polyol(DPN) dehydrogenase (C3-5) (EC 1.1.1.9), encoded by bpro:PMF13cell1_02942 or bacq:DOE78_19820 or acel:acsn021_21710 or fpr:FP2_13950 or cmiu:B1H56_03040 or ypa:YPA_1997.
- ATP + D-Lyxulose ⇌ D-Xylulose5-phosphate + ADP + H+ in the cytosol. Xylulokinase (EC 2.7.1.17), encoded by ppan:ESD82_13640 or pow:IJ21_16960 or ttr:Tter_2196 or blau:DQQ01_12985 or cmiu:B1H56_03025.
- L-ribulose-5-phosphate ⇌ D-Xylulose5-phosphate in the cytosol. L-ribulose-5-phosphate 4-epimerase (EC 5.1.3.4), encoded by bpb:bpr_I2814.
- D-Lyxulose ⇌ alpha-D-Lyxose in the cytosol. D-Lyxose aldose-ketose-isomerase (EC 5.3.1.15), encoded by bpro:PMF13cell1_01922 or bpro:PMF13cell1_05219.
- D-Mannonate → 2-keto-3-deoxygluconate + H2O in the cytosol. D-mannonate hydro-lyase (EC 4.2.1.8), encoded by erm:EYR00_14435 or mas:Mahau_1817 or byl:A4V09_16440.
- NAD + 2-keto-3-deoxygluconate ⇌ 2,5-Diketo-3-deoxy-D-gluconate + NADH + H+ in the cytosol. 2-Dehydro-3-deoxy-D-gluconate:NAD+ 5-oxidoreductase (EC 1.1.1.125, 1.1.1.127), encoded by dfo:Dform_01655 or saga:M5M_08075.
- 5-Dehydro-4-deoxy-D-glucuronate ⇌ 2,5-Diketo-3-deoxy-D-gluconate in the cytosol. 5-Dehydro-4-deoxy-D-glucuronate ketol-isomerase (EC 5.3.1.17), encoded by lbw:C3V36_05135.
- D-Mannonate + NAD ⇌ D-Fructuronate + NADH + H+ in the cytosol. D-Mannonate:NAD+ 5-oxidoreductase (EC 1.1.1.57), encoded by rim:ROI_04070.
- beta-D-Glucuronic acid ⇌ D-Fructuronate in the cytosol. D-glucuronate aldose-ketose-isomerase (EC 5.3.1.12), encoded by rgn:RGna_00690 or bfi:CIY_24160.
- Gulonate + NADP ⇌ Glucuronate + NADPH + H+ in the cytosol. Glucuronate reductase (EC 1.1.1.19), encoded by bpro:PMF13cell1_01708.
- L-Lyxulose + ATP ⇌ L-Xylulose 1-phosphate + ADP + H+ in the cytosol. Atp:L-Xylulose 1-Phosphotransferase (EC 2.7.1.5), encoded by cbol:CGC65_09375 or acel:acsn021_21650.
- L-Xylulose 1-phosphate ⇌ Glycerone-phosphate + Glycolaldehyde in the cytosol. L-Xylulose 1-Phosphate Glycolaldehyde-Lyase (Glycerone-Phosphate-Forming) (EC 4.1.2.19), encoded by blab:EYS05_16070.
- 2-Dehydro-3-deoxy-D-xylonate ⇌ Pyruvate + Glycolaldehyde in the cytosol. 2-Dehydro-3-Deoxy-D-Pentonate Glycolaldehyde-Lyase (Pyruvate-Forming) (EC 4.1.2.28), encoded by emar:D1013_15070 or lrs:PX52LOC_00995 or cce:Ccel_1265.
- 4-(4-Deoxy-alpha-D-gluc-4-enuronosyl)-D-galacturonate → 2 5-Dehydro-4-deoxy-D-glucuronate in the cytosol. 4-(4-Deoxy-Alpha-D-Galact-4-Enuronosyl)-D-Galacturonate Lyase (EC 4.2.2.6), encoded by vfl:AL536_00970.
- galacturonate ⇌ D-Tagaturonate in the cytosol. D-Galacturonate aldose-ketose-isomerase (EC 5.3.1.12), encoded by rgn:RGna_00690 or bfi:CIY_24160.
- D-Altronate + NAD ⇌ NADH + H+ + D-Tagaturonate in the cytosol. D-Altronate:NAD+ 3-oxidoreductase (EC 1.1.1.58), encoded by blau:DQQ01_05795.
- 2,5-Dioxopentanoate + H2O + NADP ⇌ NADPH + 2-Oxoglutarate + 2 H+ in the cytosol. 2,5-dioxopentanoate:NADP+ 5-oxidoreductase (EC 1.2.1.26, 1.2.1.3), encoded by blau:DQQ01_10875.
- alpha-L-Arabinose ⇌ L-Ribulose in the cytosol. L-Arabinose aldose-ketose-isomerase (EC 5.3.1.4), encoded by ald:GFH31_11545 or spir:CWM47_33165 or buf:D8682_16710 or rob:CK5_33060 or anr:Ana3638_10875.
- ATP + L-Ribulose ⇌ L-ribulose-5-phosphate + ADP + H+ in the cytosol. ATP:L-ribulose 5-phosphotransferase (EC 2.7.1.16), encoded by lpl:lp_3556.
- L-ribulose-5-phosphate ⇌ L-Xylulose 5-phosphate in the cytosol. Ribulose Phosphate 3 Epimerase (EC 5.-.-.-, 5.1.3.1, 5.1.3.22), encoded by css:Cst_c09460 or pprt:ET464_18325 or anr:Ana3638_06840 or smon:AWR27_20545 or rix:RO1_13660 or acel:acsn021_26950 or csr:Cspa_c34490 or awo:Awo_c08910.
- alpha-D-Ribulose + ATP ⇌ ADP + H+ + D-Ribulose5-phosphate in the cytosol. ATP:D-ribulose 5-phosphotransferase (EC 2.7.1.16), encoded by lpl:lp_3556.
- D-Altronate → H2O + 2-keto-3-deoxygluconate in the cytosol. D-Altronate Hydro-Lyase (2-Dehydro-3-Deoxy-D-Gluconate-Forming) (EC 4.2.1.7), encoded by byl:A4V09_11520 or bpro:PMF13cell1_01503 or bpro:PMF13cell1_01504.
- Glucuronide + H2O ⇌ Alcohol + beta-D-Glucuronic acid in the cytosol. beta-D-glucuronoside glucuronosohydrolase (EC 3.2.1.31), encoded by bpro:PMF13cell1_03299 or gfl:GRFL_2250 or marf:CJ739_3007.
- beta-D-Xylose + NADP ⇌ D-Xylonolactone + NADPH + H+ in the cytosol. D-xylose:NADP+ 1-oxidoreductase (EC 1.1.1.179), encoded by pkb:B4V02_20495 or aac:Aaci_2618.
- NAD + beta-D-Xylose ⇌ NADH + H+ + D-Xylonolactone in the cytosol. D-xylose:NAD+ 1-oxidoreductase (EC 1.1.1.121), encoded by aac:Aaci_2618.

Genes: bpro:PMF13cell1_02942, bacq:DOE78_19820, acel:acsn021_21710, fpr:FP2_13950, cmiu:B1H56_03040, ypa:YPA_1997, erm:EYR00_14435, mas:Mahau_1817, byl:A4V09_16440, css:Cst_c09460, pprt:ET464_18325, anr:Ana3638_06840, smon:AWR27_20545, rix:RO1_13660, acel:acsn021_26950, csr:Cspa_c34490, awo:Awo_c08910, rim:ROI_04070, bpro:PMF13cell1_01708, ppan:ESD82_13640, pow:IJ21_16960, ttr:Tter_2196, blau:DQQ01_12985, cmiu:B1H56_03025, bpro:PMF13cell1_01922, bpro:PMF13cell1_05219, cbol:CGC65_09375, acel:acsn021_21650, vfl:AL536_00970, rgn:RGna_00690, bfi:CIY_24160, blau:DQQ01_05795, blau:DQQ01_10875, ald:GFH31_11545, spir:CWM47_33165, buf:D8682_16710, rob:CK5_33060, anr:Ana3638_10875, bpb:bpr_I2814, lpl:lp_3556, dfo:Dform_01655, saga:M5M_08075, byl:A4V09_11520, bpro:PMF13cell1_01503, bpro:PMF13cell1_01504, bpro:PMF13cell1_03299, gfl:GRFL_2250, marf:CJ739_3007, pkb:B4V02_20495, aac:Aaci_2618, emar:D1013_15070, lrs:PX52LOC_00995, cce:Ccel_1265, lbw:C3V36_05135, blab:EYS05_16070